One subsystem of matlab_r5 (LabFisUFV/lista-GEM), a genome-scale metabolic model of Rhodotorula toruloides: 3 reactions and 3 genes.

reaction | equation | compartment | EC | gene rule | PMID
2-aceto-2-hydroxybutanoate synthase | 2-oxobutanoate + H+ + pyruvate => (S)-2-acetyl-2-hydroxybutanoate + CO2 | mitochondrion | 2.2.1.6 | (RHTO_03988 and RHTO_03298) or RHTO_03298 | -
3-isopropylmalate dehydrogenase | (2R,3S)-3-isopropylmalate + NAD => (2S)-2-isopropyl-3-oxosuccinate + H+ + NADH | cytoplasm | 1.1.1.85 | RHTO_07196 | -
acetolactate synthase | H+ + 2 pyruvate => 2-acetyllactic acid + CO2 | mitochondrion | 2.2.1.6 | (RHTO_03988 and RHTO_03298) or RHTO_03298 | -

Subsystem: C5-Branched dibasic acid metabolism